One subsystem of E. coli iJR904 (bioasp/meneco-pp), a genome-scale metabolic model of an organism or community that the file does not name: 36 reactions.
The model file names no subsystems; reactions are grouped by the subsystem or pathway that their identifiers have in BiGG, VMH, KEGG or MetaCyc, so a group may be only a fragment of its pathway.

reaction | equation | compartment | EC | gene rule | PMID
1,4-alpha-D-glucan transport via diffusion (extracellular to periplasm) irreversible | 1,4-alpha-D-glucan [extraorganism] → 1,4-alpha-D-glucan [periplasm] | several | 2.4.1.161 | - | -
N-acetylneuraminate transport via diffusion (extracellular to periplasm) | N-Acetylneuraminate [extraorganism] ⇌ N-Acetylneuraminate [periplasm] | several | - | - | -
Adenosine transport via diffusion (extracellular to periplasm) | Adenosine [extraorganism] ⇌ Adenosine [periplasm] | several | - | - | -
Cobinamide transport via ton system (extermal) | Cobinamide [extraorganism] + H+ [periplasm] → H+ [cytosol] + Cobinamide [periplasm] | several | - | - | -
Cob(1)alamin transport via ton system (extermal) | Cob(I)alamin [extraorganism] + H+ [periplasm] → Cob(I)alamin [periplasm] + H+ [cytosol] | several | - | - | -
Chloramphenicol transport via TolC system | Chloramphenicol [periplasm] + H+ [periplasm] → Chloramphenicol [extraorganism] + H+ [cytosol] | several | - | - | -
Coprogen transport via ton system (extracellular) | Coprogen [extraorganism] + H+ [periplasm] → H+ [cytosol] + Coprogen [periplasm] | several | - | - | -
Copper transport out via proton antiport | Cu+ [cytosol] + H+ [extraorganism] → H+ [cytosol] + Cu+ [extraorganism] | several | - | - | -
Deoxyadenosine transport via diffusion (extracellular to periplasm) | dad-2 [extraorganism] ⇌ dad-2 [periplasm] | several | - | - | -
Fatty acid (dodecanoate) transport via facilitated irreversible diffusion (extracellular to periplasm) | Dodecanoate (n-C12:0) [extraorganism] → Dodecanoate (n-C12:0) [periplasm] | several | - | - | -
Doxorubicin transport via TolC system | Doxorubicin [periplasm] + H+ [periplasm] → H+ [cytosol] + Doxorubicin [extraorganism] | several | - | - | -
Deoxyuridine transport via diffusion (extracellular to periplasm) | Deoxyuridine [extraorganism] ⇌ Deoxyuridine [periplasm] | several | - | - | -
Ferric-dicitrate transport via ton system (extracellular) | Fe(III)dicitrate [extraorganism] + H+ [periplasm] → Fe(III)dicitrate [periplasm] + H+ [cytosol] | several | - | - | -
Fe(III)hydroxamine transport via ton system (extracellular) | Fe(III)hydroxamate [extraorganism] + H+ [periplasm] → H+ [cytosol] + Fe(III)hydroxamate [periplasm] | several | - | - | -
Ferrichrome transport via ton system (extracellular) | Ferrichrome [extraorganism] + H+ [periplasm] → H+ [cytosol] + Ferrichrome [periplasm] | several | - | - | -
Fe-enterobactin transport via ton system (extracellular) | Fe-enterobactin [extraorganism] + H+ [periplasm] → H+ [cytosol] + Fe-enterobactin [periplasm] | several | - | - | -
Fusidic acid transport via TolC system | Fusidic acid [periplasm] + H+ [periplasm] → Fusidic acid [extraorganism] + H+ [cytosol] | several | - | - | -
Hexadecanoate transport via facilitated irreversible diffusion (extracellular to periplasm) | Hexadecanoate (n-C16:0) [extraorganism] → Hexadecanoate (n-C16:0) [periplasm] | several | - | - | -
Hexadecenoate transport via facilitated irreversible diffusion (extracellular to periplasm) | Hexadecenoate (n-C16:1) [extraorganism] → Hexadecenoate (n-C16:1) [periplasm] | several | - | - | -
Inosine transport via diffusion (extracellular to periplasm) | Inosine [extraorganism] ⇌ Inosine [periplasm] | several | - | - | -
Maltohexaose transport via diffusion (extracellular to periplasm) irreversible | Maltohexaose [extraorganism] → Maltohexaose [periplasm] | several | - | - | -
MaltopentaoseMaltotriose transport via diffusion (extracellular to periplasm) irreversible | Maltopentaose [extraorganism] → Maltopentaose [periplasm] | several | - | - | -
Maltotriose transport via diffusion (extracellular to periplasm) irreversible | Maltotriose C18H32O16 [extraorganism] → Maltotriose C18H32O16 [periplasm] | several | - | - | -
MaltoseMaltotriose transport via diffusion (extracellular to periplasm) irreversible | Maltose C12H22O11 [extraorganism] → Maltose C12H22O11 [periplasm] | several | - | - | -
Myo-inositol phosphate transport via diffusion (extracellular to periplasm) | Myo-Inositol hexakisphosphate [extraorganism] → Myo-Inositol hexakisphosphate [periplasm] | several | - | - | -
Octadecanoate transport via facilitated irreversible diffusion (extracellular to periplasm) | Octadecanoate (n-C18:0) [extraorganism] → Octadecanoate (n-C18:0) [periplasm] | several | - | - | -
Octadecenoate (n-C18:1) transport via facilitated irreversible diffusion (extracellular to periplasm) | Octadecenoate (n-C18:1) [extraorganism] → Octadecenoate (n-C18:1) [periplasm] | several | - | - | -
Protoheme transport irreversible out via diffusion (periplasm to extracellular) | Protoheme C34H30FeN4O4 [periplasm] → Protoheme C34H30FeN4O4 [extraorganism] | several | - | - | -
Tetradecanoate transport via facilitated irreversible diffusion (extracellular to periplasm) | Tetradecanoate (n-C14:0) [extraorganism] → Tetradecanoate (n-C14:0) [periplasm] | several | - | - | -
Tetradecenoate transport via facilitated irreversible diffusion (extracellular to periplasm) | Tetradecenoate (n-C14:1) [extraorganism] → Tetradecenoate (n-C14:1) [periplasm] | several | - | - | -
Tetracycline transport via TolC system | H+ [periplasm] + Tetracycline [periplasm] → Tetracycline [extraorganism] + H+ [cytosol] | several | - | - | -
Uridine transport via diffusion (extracellular to periplasm) | Uridine [extraorganism] ⇌ Uridine [periplasm] | several | - | - | -
Novobiocin transport via diffusion (extracellular to periplasm) | Novobiocin [extraorganism] ⇌ Novobiocin [periplasm] | several | - | - | -
Novobiocin transport via TolC system | H+ [periplasm] + Novobiocin [periplasm] → H+ [cytosol] + Novobiocin [extraorganism] | several | - | - | -
Rifampin transport via diffusion (extracellular to periplasm) | Rifampin [extraorganism] ⇌ Rifampin [periplasm] | several | - | - | -
Rifampin transport via TolC system | H+ [periplasm] + Rifampin [periplasm] → H+ [cytosol] + Rifampin [extraorganism] | several | - | - | -

Subsystem: Transport, Outer Membrane